# Cardiolipin Biosynthesis CL(13:0/i-16:0/18:2(9Z,11Z)/25:0) (SMP0198056)

Organism: Homo sapiens
Category: Metabolite Pathway / Metabolic

## Description
Cardiolipin (CL) is an important component of the inner mitochondrial membrane where it constitutes about 20% of the total lipid composition. It is essential for the optimal function of numerous enzymes that are involved in mitochondrial energy metabolism (Wikipedia). Cardiolipin biosynthesis occurs mainly in the mitochondria, but there also exists an alternative synthesis route for CDP-diacylglycerol that takes place in the endoplasmic reticulum. This second route may supplement this pathway. All membrane-localized enzymes are coloured dark green in the image. First, dihydroxyacetone phosphate (or glycerone phosphate) from glycolysis is used by the cytosolic enzyme glycerol-3-phosphate dehydrogenase [NAD(+)] to synthesize sn-glycerol 3-phosphate. Second, the mitochondrial outer membrane enzyme glycerol-3-phosphate acyltransferase esterifies an acyl-group to the sn-1 position of sn-glycerol 3-phosphate to form 1-acyl-sn-glycerol 3-phosphate (lysophosphatidic acid or LPA). Third, the enzyme 1-acyl-sn-glycerol-3-phosphate acyltransferase converts LPA into phosphatidic acid (PA or 1,2-diacyl-sn-glycerol 3-phosphate) by esterifying an acyl-group to the sn-2 position of the glycerol backbone. PA is then transferred to the inner mitochondrial membrane to continue cardiolipin synthesis. Fourth, magnesium-dependent phosphatidate cytidylyltransferase catalyzes the conversion of PA into CDP-diacylglycerol. Fifth, CDP-diacylglycerol--glycerol-3-phosphate 3-phosphatidyltransferase synthesizes phosphatidylglycerophosphate (PGP). Sixth, phosphatidylglycerophosphatase and protein-tyrosine phosphatase dephosphorylates PGP to form phosphatidylglycerol (PG). Last, cardiolipin synthase catalyzes the synthesis of cardiolipin by transferring a phosphatidyl group from a second CDP-diacylglycerol to PG. It requires a divalent metal cation cofactor.

## References
PMID 16678169, PMID 21173190, PMID 22409430, PMID 18238778, PMID 16460752, PMID 24549054, PMID 7772607, PMID 14702039, PMID 17974005